Fatty acid elongation in Apilactobacillus kunkeei
Subsystem of Lactobacillus kunkeei strain LAfl (Tjmoutinho/Lactobacillus), a genome-scale metabolic model of Apilactobacillus kunkeei. It holds 6 reactions and 1 gene.
The model file names no subsystems; reactions are grouped by the subsystem or pathway that their identifiers have in BiGG, VMH, KEGG or MetaCyc, so a group may be only a fragment of its pathway.

- Acetyl-CoA + Hexanoyl-CoA <=> CoA + 3-Oxooctanoyl-CoA in the cytosol. Hexanoyl-CoA:acetyl-CoA C-acyltransferase (EC 2.3.1.16), encoded by 148814_._19_._peg_._80.
- Acetyl-CoA + Octanoyl-CoA <=> CoA + 3-Oxodecanoyl-CoA in the cytosol. Octanoyl-CoA:acetyl-CoA C-acyltransferase (EC 2.3.1.16), encoded by 148814_._19_._peg_._80.
- Acetyl-CoA + Myristoyl-CoA <=> CoA + 3-Oxopalmitoyl-CoA in the cytosol. myristoyl-CoA:acetylCoA C-myristoyltransferase (EC 2.3.1.155, 2.3.1.16), encoded by 148814_._19_._peg_._80.
- Acetyl-CoA + Decanoyl-CoA <=> CoA + 3-Oxododecanoyl-CoA in the cytosol. Decanoyl-CoA:acetyl-CoA C-acyltransferase (EC 2.3.1.16), encoded by 148814_._19_._peg_._80.
- Acetyl-CoA + Butyryl-CoA <=> CoA + 3-Oxohexanoyl-CoA in the cytosol. butanoyl-CoA:acetyl-CoA C-butanoyltransferase (EC 2.3.1.16, 2.3.1.9), encoded by 148814_._19_._peg_._80 or 148814_._19_._peg_._80.
- Acetyl-CoA + Lauroyl-CoA <=> CoA + 3-Oxotetradecanoyl-CoA in the cytosol. Lauroyl-CoA:acetyl-CoA C-acyltransferase (EC 2.3.1.16), encoded by 148814_._19_._peg_._80.